Nucleotide salvage pathway in Streptococcus mutans AC4446
Subsystem of AGORA2 Streptococcus mutans AC4446, a genome-scale metabolic model of Streptococcus mutans AC4446, version 2.01. It holds 4 reactions and 7 genes.

- Adenine + 5-Phospho-alpha-D-ribose 1-diphosphate => AMP + Diphosphate in the cytosol. Adenine Phosphoribosyltransferase (EC 2.4.2.7, 2.4.2.8), encoded by WP_002266213.1 or D819_RS03435.
- Guanine + 5-Phospho-alpha-D-ribose 1-diphosphate => GMP + Diphosphate in the cytosol. Guanine Phosphoribosyltransferase (EC 2.4.2.22, 2.4.2.7, 2.4.2.8), encoded by hpt or D819_RS00740.
- Hypoxanthine + 5-Phospho-alpha-D-ribose 1-diphosphate => IMP + Diphosphate in the cytosol. Hypoxanthine Phosphoribosyltransferase (Hypoxanthine) (EC 2.4.2.8), encoded by hpt or D819_RS00740.
- 5-Phospho-alpha-D-ribose 1-diphosphate + uracil => Diphosphate + UMP in the cytosol. uracil phosphoribosyltransferase (EC 2.4.2.9), encoded by D819_RS06015 and (D819_RS06015 or upp or D819_RS00315).

Genes: WP_002266213.1, D819_RS03435, hpt, D819_RS00740, D819_RS06015, upp, D819_RS00315